# Degradation of aromatic compounds - Alteromonas macleodii English Channel 673
KEGG pathway amg01220
Organism: Alteromonas macleodii English Channel 673 (Prokaryotes > Bacteria > other Gammaproteobacteria > Alteromonas)
Genes are placed on KEGG's reference pathway by orthology. The organism may not use every step.
Class: Pathway map

Benzoate degradation, benzoate => catechol / methylbenzoate => methylcatechol (module M00551, complete in this genome):
1. Benzoate => (1R,6S)-1,6-Dihydroxycyclohexa-2,4-diene-1-carboxylate. Benzoate + NADH + H+ + Oxygen <=> (1R,6S)-1,6-Dihydroxycyclohexa-2,4-diene-1-carboxylate + NAD+ (R05621, EC 1.14.12.10). Catalysed by benzoate/toluate 1,2-dioxygenase subunit alpha: AMEC673_15515; benzoate/toluate 1,2-dioxygenase subunit beta: AMEC673_15510; benzoate/toluate 1,2-dioxygenase reductase component: AMEC673_15505.
2. (1R,6S)-1,6-Dihydroxycyclohexa-2,4-diene-1-carboxylate => Catechol. (1R,6S)-1,6-Dihydroxycyclohexa-2,4-diene-1-carboxylate + NAD+ <=> Catechol + NADH + CO2 + H+ (R00813, EC 1.3.1.25). Catalysed by dihydroxycyclohexadiene carboxylate dehydrogenase: benD (AMEC673_15500).
3. New starting compound: Toluate => cis-1,2-Dihydroxy-4-methylcyclohexa-3,5-diene-1-carboxylate. Toluate + Oxygen + NADH + H+ <=> cis-1,2-Dihydroxy-4-methylcyclohexa-3,5-diene-1-carboxylate + NAD+ (R05290, EC 1.14.12.-). Catalysed by benzoate/toluate 1,2-dioxygenase subunit alpha: AMEC673_15515; benzoate/toluate 1,2-dioxygenase subunit beta: AMEC673_15510; benzoate/toluate 1,2-dioxygenase reductase component: AMEC673_15505.
4. cis-1,2-Dihydroxy-4-methylcyclohexa-3,5-diene-1-carboxylate => 4-Methylcatechol. cis-1,2-Dihydroxy-4-methylcyclohexa-3,5-diene-1-carboxylate + NAD+ <=> 4-Methylcatechol + CO2 + NADH + H+ (R05292, EC 1.3.1.67). Catalysed by dihydroxycyclohexadiene carboxylate dehydrogenase: benD.
5. New starting compound: o-Toluate => 1,2-Dihydroxy-6-methylcyclohexa-3,5-dienecarboxylate. o-Toluate + Oxygen + NADH + H+ <=> 1,2-Dihydroxy-6-methylcyclohexa-3,5-dienecarboxylate + NAD+ (R05428, EC 1.14.12.-). Catalysed by benzoate/toluate 1,2-dioxygenase subunit alpha: AMEC673_15515; benzoate/toluate 1,2-dioxygenase subunit beta: AMEC673_15510; benzoate/toluate 1,2-dioxygenase reductase component: AMEC673_15505.
6. 1,2-Dihydroxy-6-methylcyclohexa-3,5-dienecarboxylate => 2,3-Dihydroxytoluene. 1,2-Dihydroxy-6-methylcyclohexa-3,5-dienecarboxylate + NAD+ <=> 2,3-Dihydroxytoluene + NADH + CO2 + H+ (R05314, EC 1.3.1.68). Catalysed by dihydroxycyclohexadiene carboxylate dehydrogenase: benD.
7. New starting compound: m-Methylbenzoate => 1,6-Dihydroxy-5-methylcyclohexa-2,4-dienecarboxylate. m-Methylbenzoate + NADH + Oxygen + H+ <=> 1,6-Dihydroxy-5-methylcyclohexa-2,4-dienecarboxylate + NAD+ (R05665, EC 1.14.12.-). Catalysed by benzoate/toluate 1,2-dioxygenase subunit alpha: AMEC673_15515; benzoate/toluate 1,2-dioxygenase subunit beta: AMEC673_15510; benzoate/toluate 1,2-dioxygenase reductase component: AMEC673_15505.
8. 1,6-Dihydroxy-5-methylcyclohexa-2,4-dienecarboxylate => 2,3-Dihydroxytoluene. 1,6-Dihydroxy-5-methylcyclohexa-2,4-dienecarboxylate + NAD+ <=> 2,3-Dihydroxytoluene + CO2 + NADH + H+ (R05309, EC 1.3.1.-). Catalysed by dihydroxycyclohexadiene carboxylate dehydrogenase: benD.

Catechol ortho-cleavage, catechol => 3-oxoadipate (module M00568, complete in this genome):
1. Catechol => cis,cis-Muconate. Catechol + Oxygen <=> cis,cis-Muconate (R00817, EC 1.13.11.1). Catalysed by catechol 1,2-dioxygenase: AMEC673_15520.
2. cis,cis-Muconate <=> (S)-5-Oxo-2,5-dihydrofuran-2-acetate (R06989, EC 5.5.1.1). Catalysed by muconate cycloisomerase: AMEC673_15530.
3. (S)-5-Oxo-2,5-dihydrofuran-2-acetate <=> 2-Oxo-2,3-dihydrofuran-5-acetate (R06990, EC 5.3.3.4). Catalysed by muconolactone D-isomerase: AMEC673_15525.
4. 2-Oxo-2,3-dihydrofuran-5-acetate => 3-Oxoadipate. 2-Oxo-2,3-dihydrofuran-5-acetate + H2O <=> 3-Oxoadipate (R02991, EC 3.1.1.24). Catalysed by 3-oxoadipate enol-lactonase: AMEC673_15560.

Further reactions:
* 4-Methylcatechol => 3-Methyl-cis,cis-hexadienedioate. 4-Methylcatechol + Oxygen <=> 3-Methyl-cis,cis-hexadienedioate (R05299, EC 1.13.11.1). Catalysed by catechol 1,2-dioxygenase: AMEC673_15520.
* 3-Methyl-cis,cis-hexadienedioate <=> 3-Methylmuconolactone (R09229, EC 5.5.1.1). Catalysed by muconate cycloisomerase: AMEC673_15530.
* Toluate => cis-1,2-Dihydroxy-4-methylcyclohexa-3,5-diene-1-carboxylate. Toluate + Oxygen + NADPH + H+ <=> cis-1,2-Dihydroxy-4-methylcyclohexa-3,5-diene-1-carboxylate + NADP+ (R05291, EC 1.14.12.-). Catalysed by benzoate/toluate 1,2-dioxygenase subunit alpha: AMEC673_15515; benzoate/toluate 1,2-dioxygenase subunit beta: AMEC673_15510; benzoate/toluate 1,2-dioxygenase reductase component: AMEC673_15505.
* cis-1,2-Dihydroxy-4-methylcyclohexa-3,5-diene-1-carboxylate => 4-Methylcatechol. cis-1,2-Dihydroxy-4-methylcyclohexa-3,5-diene-1-carboxylate + NADP+ <=> 4-Methylcatechol + CO2 + NADPH + H+ (R05293, EC 1.3.1.67). Catalysed by dihydroxycyclohexadiene carboxylate dehydrogenase: benD.
* Benzoate => (1R,6S)-1,6-Dihydroxycyclohexa-2,4-diene-1-carboxylate. Benzoate + NADPH + H+ + Oxygen <=> (1R,6S)-1,6-Dihydroxycyclohexa-2,4-diene-1-carboxylate + NADP+ (R05622, EC 1.14.12.10). Catalysed by benzoate/toluate 1,2-dioxygenase subunit alpha: AMEC673_15515; benzoate/toluate 1,2-dioxygenase subunit beta: AMEC673_15510; benzoate/toluate 1,2-dioxygenase reductase component: AMEC673_15505.
* Phenol => 4-Hydroxybenzoate. 4-Hydroxybenzoate <=> Phenol + CO2 (R01238, EC 4.1.1.61). Catalysed by flavin prenyltransferase: AMEC673_00835.
* 1-Hydroxymethylnaphthalene => 1-Naphthaldehyde. 1-Hydroxymethylnaphthalene + NAD+ <=> 1-Naphthaldehyde + NADH + H+ (R06917, EC 1.1.1.1). Catalysed by S-(hydroxymethyl)glutathione dehydrogenase / alcohol dehydrogenase: AMEC673_14830.
* (2-Naphthyl)methanol => 2-Naphthaldehyde. (2-Naphthyl)methanol + NAD+ <=> 2-Naphthaldehyde + NADH + H+ (R06927, EC 1.1.1.1). Catalysed by S-(hydroxymethyl)glutathione dehydrogenase / alcohol dehydrogenase: AMEC673_14830.
* 2-Fluorobenzoate => 6-Fluorocyclohexadiene-cis,cis-1,2-diol-1-carboxylate. 2-Fluorobenzoate + NADH + H+ + Oxygen <=> 6-Fluorocyclohexadiene-cis,cis-1,2-diol-1-carboxylate + NAD+ (R08101, EC 1.14.12.10). Catalysed by benzoate/toluate 1,2-dioxygenase subunit alpha: AMEC673_15515; benzoate/toluate 1,2-dioxygenase subunit beta: AMEC673_15510; benzoate/toluate 1,2-dioxygenase reductase component: AMEC673_15505.
* 3-Fluorobenzoate => 5-Fluorocyclohexadiene-cis,cis-1,2-diol-1-carboxylate. 3-Fluorobenzoate + NADH + H+ + Oxygen <=> 5-Fluorocyclohexadiene-cis,cis-1,2-diol-1-carboxylate + NAD+ (R08109, EC 1.14.12.10). Catalysed by benzoate/toluate 1,2-dioxygenase subunit alpha: AMEC673_15515; benzoate/toluate 1,2-dioxygenase subunit beta: AMEC673_15510; benzoate/toluate 1,2-dioxygenase reductase component: AMEC673_15505.
* 5-Fluorocyclohexadiene-cis,cis-1,2-diol-1-carboxylate => 4-Fluorocatechol. 5-Fluorocyclohexadiene-cis,cis-1,2-diol-1-carboxylate + NAD+ <=> 4-Fluorocatechol + NADH + CO2 + H+ (R08112, EC 1.3.1.25). Catalysed by dihydroxycyclohexadiene carboxylate dehydrogenase: benD.
* 4-Fluorobenzoate => 4-Fluorocyclohexadiene-cis,cis-1,2-diol-1-carboxylate. 4-Fluorobenzoate + NADH + H+ + Oxygen <=> 4-Fluorocyclohexadiene-cis,cis-1,2-diol-1-carboxylate + NAD+ (R08110, EC 1.14.12.10). Catalysed by benzoate/toluate 1,2-dioxygenase subunit alpha: AMEC673_15515; benzoate/toluate 1,2-dioxygenase subunit beta: AMEC673_15510; benzoate/toluate 1,2-dioxygenase reductase component: AMEC673_15505.
* 4-Fluorocyclohexadiene-cis,cis-1,2-diol-1-carboxylate => 4-Fluorocatechol. 4-Fluorocyclohexadiene-cis,cis-1,2-diol-1-carboxylate + NAD+ <=> 4-Fluorocatechol + NADH + CO2 + H+ (R08113, EC 1.3.1.25). Catalysed by dihydroxycyclohexadiene carboxylate dehydrogenase: benD.

Modules complete in this genome:
* Benzoate degradation, benzoate => catechol / methylbenzoate => methylcatechol (M00551)
* Catechol ortho-cleavage, catechol => 3-oxoadipate (M00568)
